Organism: Homo sapiens
Category: Metabolic

## Reactions
1. NADH + Dihydroxyacetone phosphate + Hydrogen Ion => NAD + Glycerol 3-phosphate; catalysed by Glycerol-3-phosphate dehydrogenase [NAD(+)], cytoplasmic (GPD1)
2. Palmitoleyl-CoA + Glycerol 3-phosphate => Coenzyme A + LPA(16:1(9Z)/0:0); catalysed by Glycerol-3-phosphate acyltransferase 1, mitochondrial (GPAM)
3. Gondoyl-CoA + LPA(16:1(9Z)/0:0) => Coenzyme A + PA(16:1(9Z)/20:1(11Z)); catalysed by 1-acyl-sn-glycerol-3-phosphate acyltransferase alpha (AGPAT1)
4. PA(16:1(9Z)/20:1(11Z)) + Water => DG(16:1(9Z)/20:1(11Z)/0:0) + Phosphate; catalysed by Phosphatidate phosphatase LPIN1 (LPIN1)
5. DG(16:1(9Z)/20:1(11Z)/0:0) + cis-Vaccenoyl-CoA => TG(16:1(9Z)/20:1(11Z)/18:1(11Z)) + Coenzyme A; catalysed by Diacylglycerol O-acyltransferase 1 (DGAT1)

## Linked pathways
Glycolysis via Dihydroxyacetone phosphate

## Proteins
Glycerol-3-phosphate acyltransferase 1, mitochondrial (GPAM, Q9HCL2); Glycerol-3-phosphate dehydrogenase [NAD(+)], cytoplasmic (GPD1, P21695); 1-acyl-sn-glycerol-3-phosphate acyltransferase alpha (AGPAT1, Q99943); Diacylglycerol O-acyltransferase 1 (DGAT1, O75907); Phosphatidate phosphatase LPIN1 (LPIN1, Q14693)

## Metabolites
Coenzyme A; DG(16:1(9Z)/20:1(11Z)/0:0); Dihydroxyacetone phosphate; Glycerol 3-phosphate; Gondoyl-CoA; Hydrogen Ion; LPA(16:1(9Z)/0:0); NAD; NADH; PA(16:1(9Z)/20:1(11Z)); Palmitoleyl-CoA; Phosphate; TG(16:1(9Z)/20:1(11Z)/18:1(11Z)); Water; cis-Vaccenoyl-CoA

## Description
A triglyceride (TG, triacylglycerol, TAG, or triacylglyceride) is an ester derived from glycerol and three fatty acids. Triglycerides are the main constituents of body fat in humans and other animals, as well as vegetable fat. They are also present in the blood to enable the bidirectional transference of adipose fat and blood glucose from the liver, and are a major component of human skin oils. (Wikipedia) De novo biosynthesis of triglycerides is also known as the phosphatidic acid pathway, and it is mainly associated with the liver and adipose tissue. All membrane-localized enzymes are coloured dark green in the image. First, dihydroxyacetone phosphate (or glycerone phosphate) from glycolysis is used by the cytosolic enzyme glycerol-3-phosphate dehydrogenase [NAD(+)] to synthesize sn-glycerol 3-phosphate. Second, the mitochondrial outer membrane enzyme glycerol-3-phosphate acyltransferase esterifies an acyl-group to the sn-1 position of sn-glycerol 3-phosphate to form 1-acyl-sn-glycerol 3-phosphate (lysophosphatidic acid or LPA). The next three steps are localized to the endoplasmic reticulum membrane. The enzyme 1-acyl-sn-glycerol-3-phosphate acyltransferase converts LPA into phosphatidic acid (1,2-diacyl-sn-glycerol 3-phosphate) by esterifying an acyl-group to the sn-2 position of the glycerol backbone. Next, magnesium-dependent phosphatidate phosphatase catalyzes the conversion of phosphatidic acid into diacylglycerol. Last, the enzyme diacylglycerol O-acyltransferase synthesizes triacylglycerol from diacylglycerol and a fatty acyl-CoA.

## References
PMID 18238778, PMID 21873652, PMID 16214399, PMID 8944226, PMID 24549054, PMID 7772607, PMID 14702039, PMID 17974005

Pathway: De Novo Triacylglycerol Biosynthesis TG(16:1(9Z)/20:1(11Z)/18:1(11Z)) (SMP0021368, PW022243)